Streptomycin biosynthesis in Latilactobacillus sakei subsp. sakei LS25
Subsystem of Lactobacillus sakei subsp. sakei LS25 (Tjmoutinho/Lactobacillus), a genome-scale metabolic model of Latilactobacillus sakei subsp. sakei LS25. It holds 7 reactions and 8 genes.
The model file names no subsystems; reactions are grouped by the subsystem or pathway that their identifiers have in BiGG, VMH, KEGG or MetaCyc, so a group may be only a fragment of its pathway.

1. dTTP:alpha-D-glucose-1-phosphate thymidylyltransferase, EC 2.7.7.24
   Glucose-1-phosphate + TTP ⇌ PPi + dTDPglucose  (cytosol)
   Genes: 1285582_._4_._peg_._1549

2. dTDPglucose 4,6-hydro-lyase, EC 4.2.1.46
   dTDPglucose → H2O + dTDP-4-oxo-6-deoxy-D-glucose  (cytosol)
   Genes: 1285582_._4_._peg_._1532 or 1285582_._4_._peg_._1547

3. dTDP-4-dehydro-6-deoxy-D-glucose 3,5-epimerase, EC 5.1.3.13
   dTDP-4-oxo-6-deoxy-D-glucose ⇌ dTDP-4-oxo-L-rhamnose  (cytosol)
   Genes: 1285582_._4_._peg_._1548

4. dTDP-6-deoxy-L-mannose:NADP+ 4-oxidoreductase, EC 1.1.1.133
   NADP + dTDP-rhamnose ⇌ NADPH + H+ + dTDP-4-oxo-L-rhamnose  (cytosol)
   Genes: 1285582_._4_._peg_._1545 or 1285582_._4_._peg_._1545

5. 1D-myo-Inositol 3-phosphate phosphohydrolase, EC 3.1.3.25
   H2O + Inositol 3-phosphate → Phosphate + L-Inositol  (cytosol)
   Genes: 1285582_._4_._peg_._1149

6. ATP:streptomycin 6-phosphotransferase, EC 2.7.1.72
   ATP + Streptomycin ⇌ ADP + Streptomycin 6-phosphate  (cytosol)
   Genes: 1285582_._4_._peg_._1851

7. ATP:D-glucose 6-phosphotransferase, EC 2.7.1.1, 2.7.1.2
   ATP + D-Glucose ⇌ ADP + H+ + D-glucose-6-phosphate  (cytosol)
   Genes: 1285582_._4_._peg_._1369